Glycerophospholipid metabolism in Streptococcus equinus ATCC 9812
Subsystem of AGORA2 Streptococcus equinus ATCC 9812, a genome-scale metabolic model of Streptococcus equinus ATCC 9812, version 2.01. It holds 109 reactions and 12 genes.

1. 14-methyl-hexa-decanoyl-ACP[acyl-carrier-protein] transferase (AIHPDCOATA), EC 2.3.1.180
   14-methyl-hexa-decanoyl-ACP + Coenzyme A <-> acyl carrier protein + fa12coa,Anteiso-C17:0 CoA Anteisoheptadecanoyl-CoA  (cytosol)
   Genes: 525379.3.peg.1515

2. 2-methylbutanoyl-CoA[acyl-carrier-protein] transferase (2MBCOATA), EC 2.3.1.180
   2-methylbutanoyl-CoA(4-) + acyl carrier protein <-> 2-methylbutanoyl-ACP,2-methylbutyryl-ACP + Coenzyme A  (cytosol)
   Genes: 525379.3.peg.1515

3. 12-methyl-tetra-decanoyl-ACP[acyl-carrier-protein] transferase (AIPDCOATA), EC 2.3.1.180
   12-methyl-tetra-decanoyl-ACP + Coenzyme A <-> acyl carrier protein + fa4coa,Anteiso-C15:0 CoA Anteisopentadecanoyl-CoA  (cytosol)
   Genes: 525379.3.peg.1515

4. 2-methylpropionyl-CoA[acyl-carrier-protein] transferase (IBCOATA), EC 2.3.1.180
   acyl carrier protein + isobutyryl-CoA(4-) <-> 2-methylpropionyl-ACP,isobutyryl-ACP + Coenzyme A  (cytosol)
   Genes: 525379.3.peg.1515

5. 14-methyl-pentadecanoyl-ACP[acyl-carrier-protein] transferase (IHDCOATA), EC 2.3.1.180
   14-methyl-pentadecanoyl-ACP + Coenzyme A <-> acyl carrier protein + fa6coa,Iso-C16:0 CoA Isohexadecanoyl-CoA  (cytosol)
   Genes: 525379.3.peg.1515

6. 15-methyl-hexa-decanoyl-ACP[acyl-carrier-protein] transferase (IHPDCOATA), EC 2.3.1.180
   15-methyl-hexa-decanoyl-ACP + Coenzyme A <-> acyl carrier protein + fa11coa, Iso-C17:0 CoA Isoheptadecanoyl-CoA  (cytosol)
   Genes: 525379.3.peg.1515

7. 13-methyl-tetra-decanoyl-ACP[acyl-carrier-protein] transferase (IPDCOATA), EC 2.3.1.180
   13-methyl-tetra-decanoyl-ACP + Coenzyme A <-> acyl carrier protein + fa3coa,Iso-C15:0 CoA Isopentadecanoyl-CoA  (cytosol)
   Genes: 525379.3.peg.1515

8. 12-methyl-tridecanoyl-ACP[acyl-carrier-protein] transferase (ITDCOATA), EC 2.3.1.180
   12-methyl-tridecanoyl-ACP + Coenzyme A <-> acyl carrier protein + fa1coa,Iso-C14:0 CoA Isotetradecanoyl-CoA  (cytosol)
   Genes: 525379.3.peg.1515

9. 3-methylbutanoyl-CoA[acyl-carrier-protein] transferase (IVCOATA), EC 2.3.1.180
   acyl carrier protein + Isovaleryl-CoA <-> 3-methylbutanoyl-ACP,isovaleryl-ACP + Coenzyme A  (cytosol)
   Genes: 525379.3.peg.1515

10. hexadecanoyl-ACP[acyl-carrier-protein] transferase (PMTCOATA), EC 2.3.1.180
   Coenzyme A + Palmitoyl-ACP (n-C16:0ACP) <-> acyl carrier protein + Palmitoyl-CoA (n-C16:0CoA)  (cytosol)
   Genes: 525379.3.peg.1515

11. stearyl-ACP[acyl-carrier-protein] transferase (STCOATA), EC 2.3.1.180
   Coenzyme A + Octadecanoyl-ACP (n-C18:0ACP) <-> acyl carrier protein + Stearoyl-CoA (n-C18:0CoA)  (cytosol)
   Genes: 525379.3.peg.1515

12. tetradecanoyl-ACP[acyl-carrier-protein] transferase (TDCOATA), EC 2.3.1.180
   Coenzyme A + Myristoyl-ACP (n-C14:0ACP) <-> acyl carrier protein + Tetradecanoyl-CoA (n-C14:0CoA)  (cytosol)
   Genes: 525379.3.peg.1515

13. myristoyl-1-acylglycerol-3-phosphate O-acyltransferase (ACOAAGPAT140), EC 2.3.1.51
   1-tetradecanoyl-sn-glycerol 3-phosphate + Tetradecanoyl-CoA (n-C14:0CoA) -> Coenzyme A + 1,2-ditetradecanoyl-sn-glycerol 3-phosphate  (cytosol)
   Genes: 525379.3.peg.1062

14. CDP-diacylglycerol synthetase (n-C14:0) (DASYN140), EC 2.7.7.41
   CTP + proton + 1,2-ditetradecanoyl-sn-glycerol 3-phosphate -> CDP-1,2-ditetradecanoylglycerol + Diphosphate  (cytosol)
   Genes: 525379.3.peg.1595

15. Phosphatidylglycerol synthase (n-C14:0) (PGSA140), EC 2.7.8.5
   CDP-1,2-ditetradecanoylglycerol + Glycerol 3-phosphate -> CMP + proton + Phosphatidylglycerophosphate (ditetradecanoyl, n-C14:0)  (cytosol)
   Genes: 525379.3.peg.984

16. phosphatidylglycerol phosphate phosphatase (n-C14:0) (PGPP140), EC 3.1.3.27
   Water + Phosphatidylglycerophosphate (ditetradecanoyl, n-C14:0) -> Phosphatidylglycerol (ditetradecanoyl, n-C14:0) + hydrogenphosphate  (cytosol)
   Genes: 525379.3.peg.797

17. myristoyl-cardiolipin synthase (CLPNS140), EC 2.7.8.-
   2 Phosphatidylglycerol (ditetradecanoyl, n-C14:0) <-> cardiolipin (tetratetradecanoyl, n-C14:0) + Glycerol  (cytosol)
   Genes: 525379.3.peg.87

18. palmitoyl-cardiolipin synthase (CLPNS160), EC 2.7.8.-
   2 Phosphatidylglycerol (dihexadecanoyl, n-C16:0) <-> cardiolipin (tetrahexadecanoyl, n-C16:0) + Glycerol  (cytosol)
   Genes: 525379.3.peg.87

19. stearoyl-cardiolipin synthase (CLPNS180), EC 2.7.8.-
   2 Phosphatidylglycerol (dioctadecanoyl, n-C18:0) <-> cardiolipin (tetraoctadecanoyl, n-C18:0) + Glycerol  (cytosol)
   Genes: 525379.3.peg.87

20. anteisopentadecanoyl-cardiolipin synthase (CLPNSAI15), EC 2.7.8.-
   2 Phosphatidylglycerol (12-methyl-tetradecanoyl, anteiso-C15) <-> cardiolipin (12-methyl-tetradecanoyl, anteiso-C15) + Glycerol  (cytosol)
   Genes: 525379.3.peg.87

21. anteisoheptadecanoyl-cardiolipin synthase (CLPNSAI17), EC 2.7.8.-
   2 Phosphatidylglycerol (14-methyl-hexadecanoyl, anteiso-C17) <-> cardiolipin (14-methyl-hexadecanoyl, anteiso-C17) + Glycerol  (cytosol)
   Genes: 525379.3.peg.87

22. isotetradecanoyl-cardiolipin synthase (CLPNSI14), EC 2.7.8.-
   2 Phosphatidylglycerol (12-methyltridecanoyl, iso-C14) <-> cardiolipin (12-methyl-tridecanoyl, iso-C14) + Glycerol  (cytosol)
   Genes: 525379.3.peg.87

23. isopentadecanoyl-cardiolipin synthase (CLPNSI15), EC 2.7.8.-
   2 Phosphatidylglycerol (13-methyltetradecanoyl, iso-C15) <-> cardiolipin (13-methyl-tetradecanoyl, iso-C15) + Glycerol  (cytosol)
   Genes: 525379.3.peg.87

24. isohexadecanoyl-cardiolipin synthase (CLPNSI16), EC 2.7.8.-
   2 Phosphatidylglycerol (14-methylpentadecanoyl, iso-C16) <-> cardiolipin (14-methyl-pentadecanoyl, iso-C16) + Glycerol  (cytosol)
   Genes: 525379.3.peg.87

25. isoheptadecanoyl-cardiolipin synthase (CLPNSI17), EC 2.7.8.-
   2 Phosphatidylglycerol (15-methyl-hexadecanoyl, iso-C17) <-> cardiolipin (15-methyl-hexadecanoyl, iso-C17) + Glycerol  (cytosol)
   Genes: 525379.3.peg.87

26. stearoyl-1-acylglycerol-3-phosphate O-acyltransferase (ACOAAGPAT180), EC 2.3.1.51
   1-octadecanoyl-sn-glycerol 3-phosphate + Stearoyl-CoA (n-C18:0CoA) -> Coenzyme A + 1,2-dioctadecanoyl-sn-glycerol 3-phosphate  (cytosol)
   Genes: 525379.3.peg.1062

27. CDP-diacylglycerol synthetase (n-C18:0) (DASYN180), EC 2.7.7.41
   CTP + proton + 1,2-dioctadecanoyl-sn-glycerol 3-phosphate -> CDP-1,2-dioctadecanoylglycerol + Diphosphate  (cytosol)
   Genes: 525379.3.peg.1595

28. Phosphatidylglycerol synthase (n-C18:0) (PGSA180), EC 2.7.8.5
   CDP-1,2-dioctadecanoylglycerol + Glycerol 3-phosphate -> CMP + proton + Phosphatidylglycerophosphate (dioctadecanoyl, n-C18:0)  (cytosol)
   Genes: 525379.3.peg.984

29. phosphatidylglycerol phosphate phosphatase (n-C18:0) (PGPP180), EC 3.1.3.27
   Water + Phosphatidylglycerophosphate (dioctadecanoyl, n-C18:0) -> Phosphatidylglycerol (dioctadecanoyl, n-C18:0) + hydrogenphosphate  (cytosol)
   Genes: 525379.3.peg.797

30. palmitoyl-1-acylglycerol-3-phosphate O-acyltransferase (ACOAAGPAT160), EC 2.3.1.51
   1-hexadecanoyl-sn-glycerol 3-phosphate + Palmitoyl-CoA (n-C16:0CoA) -> Coenzyme A + 1,2-dihexadecanoyl-sn-glycerol 3-phosphate  (cytosol)
   Genes: 525379.3.peg.1062

31. CDP-diacylglycerol synthetase (n-C16:0) (DASYN160), EC 2.7.7.41
   CTP + proton + 1,2-dihexadecanoyl-sn-glycerol 3-phosphate -> CDP-1,2-dihexadecanoylglycerol + Diphosphate  (cytosol)
   Genes: 525379.3.peg.1595

32. Phosphatidylglycerol synthase (n-C16:0) (PGSA160), EC 2.7.8.5
   CDP-1,2-dihexadecanoylglycerol + Glycerol 3-phosphate -> CMP + proton + Phosphatidylglycerophosphate (dihexadecanoyl, n-C16:0)  (cytosol)
   Genes: 525379.3.peg.984

33. phosphatidylglycerol phosphate phosphatase (n-C16:0) (PGPP160), EC 3.1.3.27
   Water + Phosphatidylglycerophosphate (dihexadecanoyl, n-C16:0) -> Phosphatidylglycerol (dihexadecanoyl, n-C16:0) + hydrogenphosphate  (cytosol)
   Genes: 525379.3.peg.797

34. isotetradecanoyl-1-acylglycerol-3-phosphate O-acyltransferase (ACOAAGPATI14), EC 2.3.1.51
   1-isotetradecanoyl-sn-glycerol 3-phosphate (12-methyl-tridecanoyl, iso-C14) + fa1coa,Iso-C14:0 CoA Isotetradecanoyl-CoA -> Coenzyme A + proton + 1,2-diisotetradecanoyl-sn-glycerol 3-phosphate (12-methyl-tridecanoyl, iso-C14)  (cytosol)
   Genes: 525379.3.peg.1062

35. isotetradecanoyl-phosphatidate cytidylyltransferase (DASYNI14), EC 2.7.7.41
   CTP + proton + 1,2-diisotetradecanoyl-sn-glycerol 3-phosphate (12-methyl-tridecanoyl, iso-C14) -> CDP-1,2-diisotetradecanoylglycerol (12-methyl-tridecanoyl, iso-C14) + Diphosphate  (cytosol)
   Genes: 525379.3.peg.1595

36. isotetradecanoyl-CDPdiacylglycerolsn-glycerol-3-phosphate 3-phosphatidyltransferase (PGSAI14), EC 2.7.8.5
   CDP-1,2-diisotetradecanoylglycerol (12-methyl-tridecanoyl, iso-C14) + Glycerol 3-phosphate -> CMP + proton + Phosphatidylglycerophosphate (12-methyltridecanoyl, iso-C14)  (cytosol)
   Genes: 525379.3.peg.984

37. isotetradecanoyl-Phosphatidylglycerophosphate phosphohydrolase (PGPPI14), EC 3.1.3.27
   Water + Phosphatidylglycerophosphate (12-methyltridecanoyl, iso-C14) -> Phosphatidylglycerol (12-methyltridecanoyl, iso-C14) + hydrogenphosphate  (cytosol)
   Genes: 525379.3.peg.797

38. isotetradecanoyl-glycerol-3-phosphate O-acyltransferase (G3PATI14), EC 2.3.1.15
   Glycerol 3-phosphate + proton + fa1coa,Iso-C14:0 CoA Isotetradecanoyl-CoA -> 1-isotetradecanoyl-sn-glycerol 3-phosphate (12-methyl-tridecanoyl, iso-C14) + Coenzyme A  (cytosol)
   Genes: 525379.3.peg.1292 and 525379.3.peg.1404

39. isopentadecanoyl-1-acylglycerol-3-phosphate O-acyltransferase (ACOAAGPATI15), EC 2.3.1.51
   1-isopentadecanoyl-sn-glycerol 3-phosphate (13-methyl-tetradecanoyl, iso-C15) + fa3coa,Iso-C15:0 CoA Isopentadecanoyl-CoA -> Coenzyme A + proton + 1,2-diisopentadecanoyl-sn-glycerol 3-phosphate (13-methyl-tetradecanoyl, iso-C15)  (cytosol)
   Genes: 525379.3.peg.1062

40. isopentadecanoyl-phosphatidate cytidylyltransferase (DASYNI15), EC 2.7.7.41
   CTP + proton + 1,2-diisopentadecanoyl-sn-glycerol 3-phosphate (13-methyl-tetradecanoyl, iso-C15) -> CDP-1,2-diisopentadecanoylglycerol (13-methyl-tetradecanoyl, iso-C15) + Diphosphate  (cytosol)
   Genes: 525379.3.peg.1595

41. isopentadecanoyl-CDPdiacylglycerolsn-glycerol-3-phosphate 3-phosphatidyltransferase (PGSAI15), EC 2.7.8.5
   CDP-1,2-diisopentadecanoylglycerol (13-methyl-tetradecanoyl, iso-C15) + Glycerol 3-phosphate -> CMP + proton + Phosphatidylglycerophosphate (13-methyltetradecanoyl, iso-C15)  (cytosol)
   Genes: 525379.3.peg.984

42. isopentadecanoyl-Phosphatidylglycerophosphate phosphohydrolase (PGPPI15), EC 3.1.3.27
   Water + Phosphatidylglycerophosphate (13-methyltetradecanoyl, iso-C15) -> Phosphatidylglycerol (13-methyltetradecanoyl, iso-C15) + hydrogenphosphate  (cytosol)
   Genes: 525379.3.peg.797

43. isopentadecanoyl-glycerol-3-phosphate O-acyltransferase (G3PATI15), EC 2.3.1.15
   Glycerol 3-phosphate + proton + fa3coa,Iso-C15:0 CoA Isopentadecanoyl-CoA -> 1-isopentadecanoyl-sn-glycerol 3-phosphate (13-methyl-tetradecanoyl, iso-C15) + Coenzyme A  (cytosol)
   Genes: 525379.3.peg.1292 and 525379.3.peg.1404

44. isoheptadecanoyl-1-acylglycerol-3-phosphate O-acyltransferase (ACOAAGPATI17), EC 2.3.1.51
   1-isoheptadecanoyl-sn-glycerol 3-phosphate (15-methyl-hexadecanoyl, iso-C17) + fa11coa, Iso-C17:0 CoA Isoheptadecanoyl-CoA -> Coenzyme A + 1,2-diisoheptadecanoyl-sn-glycerol 3-phosphate (15-methyl-hexadecanoyl, iso-C17)  (cytosol)
   Genes: 525379.3.peg.1062

45. isoheptadecanoyl-phosphatidate cytidylyltransferase (DASYNI17), EC 2.7.7.41
   CTP + proton + 1,2-diisoheptadecanoyl-sn-glycerol 3-phosphate (15-methyl-hexadecanoyl, iso-C17) -> CDP-1,2-diisoheptadecanoylglycerol (15-methyl-hexadecanoyl, iso-C17) + Diphosphate  (cytosol)
   Genes: 525379.3.peg.1595

46. isoheptadecanoyl-CDPdiacylglycerolsn-glycerol-3-phosphate 3-phosphatidyltransferase (PGSAI17), EC 2.7.8.5
   CDP-1,2-diisoheptadecanoylglycerol (15-methyl-hexadecanoyl, iso-C17) + Glycerol 3-phosphate -> CMP + proton + Phosphatidylglycerophosphate (15-methyl-hexadecanoyl, iso-C17)  (cytosol)
   Genes: 525379.3.peg.984

47. isoheptadecanoyl-Phosphatidylglycerophosphate phosphohydrolase (PGPPI17), EC 3.1.3.27
   Water + Phosphatidylglycerophosphate (15-methyl-hexadecanoyl, iso-C17) -> Phosphatidylglycerol (15-methyl-hexadecanoyl, iso-C17) + hydrogenphosphate  (cytosol)
   Genes: 525379.3.peg.797

48. isoheptadecanoyl-glycerol-3-phosphate O-acyltransferase (G3PATI17), EC 2.3.1.15
   Glycerol 3-phosphate + fa11coa, Iso-C17:0 CoA Isoheptadecanoyl-CoA -> 1-isoheptadecanoyl-sn-glycerol 3-phosphate (15-methyl-hexadecanoyl, iso-C17) + Coenzyme A  (cytosol)
   Genes: 525379.3.peg.1292 and 525379.3.peg.1404

49. isohexadecanoyl-1-acylglycerol-3-phosphate O-acyltransferase (ACOAAGPATI16), EC 2.3.1.51
   1-isohexadecanoyl-sn-glycerol 3-phosphate (14-methyl-pentadecanoyl, iso-C16) + fa6coa,Iso-C16:0 CoA Isohexadecanoyl-CoA -> Coenzyme A + proton + 1,2-diisohexadecanoyl-sn-glycerol 3-phosphate (14-methyl-pentadecanoyl, iso-C16)  (cytosol)
   Genes: 525379.3.peg.1062

50. isohexadecanoyl-phosphatidate cytidylyltransferase (DASYNI16), EC 2.7.7.41
   CTP + proton + 1,2-diisohexadecanoyl-sn-glycerol 3-phosphate (14-methyl-pentadecanoyl, iso-C16) -> CDP-1,2-diisohexadecanoylglycerol (14-methyl-pentadecanoyl, iso-C16) + Diphosphate  (cytosol)
   Genes: 525379.3.peg.1595

51. isohexadecanoyl-CDPdiacylglycerolsn-glycerol-3-phosphate 3-phosphatidyltransferase (PGSAI16), EC 2.7.8.5
   CDP-1,2-diisohexadecanoylglycerol (14-methyl-pentadecanoyl, iso-C16) + Glycerol 3-phosphate -> CMP + proton + Phosphatidylglycerophosphate (14-methylpentadecanoyl, iso-C16)  (cytosol)
   Genes: 525379.3.peg.984

52. isohexadecanoyl-Phosphatidylglycerophosphate phosphohydrolase (PGPPI16), EC 3.1.3.27
   Water + Phosphatidylglycerophosphate (14-methylpentadecanoyl, iso-C16) -> Phosphatidylglycerol (14-methylpentadecanoyl, iso-C16) + hydrogenphosphate  (cytosol)
   Genes: 525379.3.peg.797

53. isohexadecanoyl-glycerol-3-phosphate O-acyltransferase (G3PATI16), EC 2.3.1.15
   Glycerol 3-phosphate + proton + fa6coa,Iso-C16:0 CoA Isohexadecanoyl-CoA -> 1-isohexadecanoyl-sn-glycerol 3-phosphate (14-methyl-pentadecanoyl, iso-C16) + Coenzyme A  (cytosol)
   Genes: 525379.3.peg.1292 and 525379.3.peg.1404

54. anteisopentadecanoyl-1-acylglycerol-3-phosphate O-acyltransferase (ACOAAGPATAI15), EC 2.3.1.51
   1-anteisopentadecanoyl-sn-glycerol 3-phosphate (12-methyl-tetradecanoyl, anteiso-C15) + fa4coa,Anteiso-C15:0 CoA Anteisopentadecanoyl-CoA -> Coenzyme A + proton + 1,2-dianteisopentadecanoyl-sn-glycerol 3-phosphate (12-methyl-tetradecanoyl, anteiso-C15)  (cytosol)
   Genes: 525379.3.peg.1062

55. anteisopentadecanoyl-phosphatidate cytidylyltransferase (DASYNAI15), EC 2.7.7.41
   CTP + proton + 1,2-dianteisopentadecanoyl-sn-glycerol 3-phosphate (12-methyl-tetradecanoyl, anteiso-C15) -> CDP-1,2-dianteisopentadecanoylglycerol (12-methyl-tetradecanoyl, anteiso-C15) + Diphosphate  (cytosol)
   Genes: 525379.3.peg.1595

56. anteisopentadecanoyl-CDPdiacylglycerolsn-glycerol-3-phosphate 3-phosphatidyltransferase (PGSAAI15), EC 2.7.8.5
   CDP-1,2-dianteisopentadecanoylglycerol (12-methyl-tetradecanoyl, anteiso-C15) + Glycerol 3-phosphate -> CMP + proton + Phosphatidylglycerophosphate (12-methyl-tetradecanoyl, anteiso-C15)  (cytosol)
   Genes: 525379.3.peg.984

57. anteisopentadecanoyl-Phosphatidylglycerophosphate phosphohydrolase (PGPPAI15), EC 3.1.3.27
   Water + Phosphatidylglycerophosphate (12-methyl-tetradecanoyl, anteiso-C15) -> Phosphatidylglycerol (12-methyl-tetradecanoyl, anteiso-C15) + hydrogenphosphate  (cytosol)
   Genes: 525379.3.peg.797

58. anteisopentadecanoyl-glycerol-3-phosphate O-acyltransferase (G3PATAI15), EC 2.3.1.15
   fa4coa,Anteiso-C15:0 CoA Anteisopentadecanoyl-CoA + Glycerol 3-phosphate + proton -> 1-anteisopentadecanoyl-sn-glycerol 3-phosphate (12-methyl-tetradecanoyl, anteiso-C15) + Coenzyme A  (cytosol)
   Genes: 525379.3.peg.1292 and 525379.3.peg.1404

59. anteisoheptadecanoyl-1-acylglycerol-3-phosphate O-acyltransferase (ACOAAGPATAI17), EC 2.3.1.51
   1-anteisoheptadecanoyl-sn-glycerol 3-phosphate (14-methyl-hexadecanoyl, anteiso-C17) + fa12coa,Anteiso-C17:0 CoA Anteisoheptadecanoyl-CoA -> Coenzyme A + 1,2-dianteisoheptadecanoyl-sn-glycerol 3-phosphate (14-methyl-hexadecanoyl, anteiso-C17)  (cytosol)
   Genes: 525379.3.peg.1062

60. anteisoheptadecanoyl-phosphatidate cytidylyltransferase (DASYNAI17), EC 2.7.7.41
   CTP + proton + 1,2-dianteisoheptadecanoyl-sn-glycerol 3-phosphate (14-methyl-hexadecanoyl, anteiso-C17) -> CDP-1,2-dianteisoheptadecanoylglycerol (14-methyl-hexadecanoyl, anteiso-C17) + Diphosphate  (cytosol)
   Genes: 525379.3.peg.1595

61. anteisoheptadecanoyl-CDPdiacylglycerolsn-glycerol-3-phosphate 3-phosphatidyltransferase (PGSAAI17), EC 2.7.8.5
   CDP-1,2-dianteisoheptadecanoylglycerol (14-methyl-hexadecanoyl, anteiso-C17) + Glycerol 3-phosphate -> CMP + proton + Phosphatidylglycerophosphate (14-methyl-hexadecanoyl, anteiso-C17)  (cytosol)
   Genes: 525379.3.peg.984

62. anteisoheptadecanoyl-Phosphatidylglycerophosphate phosphohydrolase (PGPPAI17), EC 3.1.3.27
   Water + Phosphatidylglycerophosphate (14-methyl-hexadecanoyl, anteiso-C17) -> Phosphatidylglycerol (14-methyl-hexadecanoyl, anteiso-C17) + hydrogenphosphate  (cytosol)
   Genes: 525379.3.peg.797

63. anteisoheptadecanoyl-glycerol-3-phosphate O-acyltransferase (G3PATAI17), EC 2.3.1.15
   fa12coa,Anteiso-C17:0 CoA Anteisoheptadecanoyl-CoA + Glycerol 3-phosphate -> 1-anteisoheptadecanoyl-sn-glycerol 3-phosphate (14-methyl-hexadecanoyl, anteiso-C17) + Coenzyme A  (cytosol)
   Genes: 525379.3.peg.1292 and 525379.3.peg.1404

64. apolipoprotein N acyl transferase (APAT), EC 2.3.1.-
   Acetyl-CoA + Water + 2,3,4,5-Tetrahydrodipicolinate <-> N Acetyl L 2 amino 6 oxopimelate + Coenzyme A  (cytosol)
   Genes: 525379.3.1406.peg

65. diacylglycerol kinase (n-C12:0) (DAGK120), EC 2.7.1.107
   1,2-Diacyl-sn-glycerol (didodecanoyl, n-C12:0) + ATP -> ADP + proton + 1,2-didodecanoyl-sn-glycerol 3-phosphate  (cytosol)
   Genes: 525379.3.peg.582

66. CDP-diacylglycerol synthetase (n-C12:0) (DASYN120), EC 2.7.7.41
   CTP + proton + 1,2-didodecanoyl-sn-glycerol 3-phosphate -> CDP-1,2-didodecanoylglycerol + Diphosphate  (cytosol)
   Genes: 525379.3.peg.1595

67. Phosphatidylglycerol synthase (n-C12:0) (PGSA120), EC 2.7.8.5
   CDP-1,2-didodecanoylglycerol + Glycerol 3-phosphate -> CMP + proton + Phosphatidylglycerophosphate (didodecanoyl, n-C12:0)  (cytosol)
   Genes: 525379.3.peg.984

68. phosphatidylglycerol phosphate phosphatase (n-C14:0) (PGPP120), EC 3.1.3.27
   Water + Phosphatidylglycerophosphate (didodecanoyl, n-C12:0) -> Phosphatidylglycerol (didodecanoyl, n-C12:0) + hydrogenphosphate  (cytosol)
   Genes: 525379.3.peg.797

69. diacylglycerol kinase (n-C14:0) (DAGK140), EC 2.7.1.107
   1,2-Diacyl-sn-glycerol (ditetradecanoyl, n-C14:0) + ATP -> ADP + proton + 1,2-ditetradecanoyl-sn-glycerol 3-phosphate  (cytosol)
   Genes: 525379.3.peg.582

70. diacylglycerol kinase (n-C14:1) (DAGK141), EC 2.7.1.107
   1,2-Diacyl-sn-glycerol (ditetradec-7-enoyl, n-C14:1) + ATP -> ADP + proton + 1,2-ditetradec-7-enoyl-sn-glycerol 3-phosphate  (cytosol)
   Genes: 525379.3.peg.582

71. CDP-diacylglycerol synthetase (n-C14:1) (DASYN141), EC 2.7.7.41
   CTP + proton + 1,2-ditetradec-7-enoyl-sn-glycerol 3-phosphate -> CDP-1,2-ditetradec-7-enoylglycerol + Diphosphate  (cytosol)
   Genes: 525379.3.peg.1595

72. Phosphatidylglycerol synthase (n-C14:1) (PGSA141), EC 2.7.8.5
   CDP-1,2-ditetradec-7-enoylglycerol + Glycerol 3-phosphate -> CMP + proton + Phosphatidylglycerophosphate (ditetradec-7-enoyl, n-C14:1)  (cytosol)
   Genes: 525379.3.peg.984

73. phosphatidylglycerol phosphate phosphatase (n-C14:1) (PGPP141), EC 3.1.3.27
   Water + Phosphatidylglycerophosphate (ditetradec-7-enoyl, n-C14:1) -> Phosphatidylglycerol (ditetradec-7-enoyl, n-C14:1) + hydrogenphosphate  (cytosol)
   Genes: 525379.3.peg.797

74. diacylglycerol kinase (n-C16:0) (DAGK160), EC 2.7.1.107
   1,2-Diacyl-sn-glycerol (dihexadecanoyl, n-C16:0) + ATP -> ADP + proton + 1,2-dihexadecanoyl-sn-glycerol 3-phosphate  (cytosol)
   Genes: 525379.3.peg.582

75. diacylglycerol kinase (n-C16:1) (DAGK161), EC 2.7.1.107
   1,2-Diacyl-sn-glycerol (dihexadec-9-enoyl, n-C16:1) + ATP -> ADP + proton + 1,2-dihexadec-9-enoyl-sn-glycerol 3-phosphate  (cytosol)
   Genes: 525379.3.peg.582

76. CDP-diacylglycerol synthetase (n-C16:1) (DASYN161), EC 2.7.7.41
   CTP + proton + 1,2-dihexadec-9-enoyl-sn-glycerol 3-phosphate -> CDP-1,2-dihexadec-9-enoylglycerol + Diphosphate  (cytosol)
   Genes: 525379.3.peg.1595

77. Phosphatidylglycerol synthase (n-C16:1) (PGSA161), EC 2.7.8.5
   CDP-1,2-dihexadec-9-enoylglycerol + Glycerol 3-phosphate -> CMP + proton + Phosphatidylglycerophosphate (dihexadec-9-enoyl, n-C16:1)  (cytosol)
   Genes: 525379.3.peg.984

78. phosphatidylglycerol phosphate phosphatase (n-C16:1) (PGPP161), EC 3.1.3.27
   Water + Phosphatidylglycerophosphate (dihexadec-9-enoyl, n-C16:1) -> Phosphatidylglycerol (dihexadec-9-enoyl, n-C16:1) + hydrogenphosphate  (cytosol)
   Genes: 525379.3.peg.797

79. diacylglycerol kinase (n-C18:0) (DAGK180), EC 2.7.1.107
   1,2-Diacyl-sn-glycerol (dioctadecanoyl, n-C18:0) + ATP -> ADP + proton + 1,2-dioctadecanoyl-sn-glycerol 3-phosphate  (cytosol)
   Genes: 525379.3.peg.582

80. diacylglycerol kinase (n-C18:1) (DAGK181), EC 2.7.1.107
   1,2-Diacyl-sn-glycerol (dioctadec-11-enoyl, n-C18:1) + ATP -> ADP + proton + 1,2-dioctadec-11-enoyl-sn-glycerol 3-phosphate  (cytosol)
   Genes: 525379.3.peg.582

81. CDP-diacylglycerol synthetase (n-C18:1) (DASYN181), EC 2.7.7.41
   CTP + proton + 1,2-dioctadec-11-enoyl-sn-glycerol 3-phosphate -> CDP-1,2-dioctadec-11-enoylglycerol + Diphosphate  (cytosol)
   Genes: 525379.3.peg.1595

82. Phosphatidylglycerol synthase (n-C18:1) (PGSA181), EC 2.7.8.5
   CDP-1,2-dioctadec-11-enoylglycerol + Glycerol 3-phosphate -> CMP + proton + Phosphatidylglycerophosphate (dioctadec-11-enoyl, n-C18:1)  (cytosol)
   Genes: 525379.3.peg.984

83. phosphatidylglycerol phosphate phosphatase (n-C18:1) (PGPP181), EC 3.1.3.27
   Water + Phosphatidylglycerophosphate (dioctadec-11-enoyl, n-C18:1) -> Phosphatidylglycerol (dioctadec-11-enoyl, n-C18:1) + hydrogenphosphate  (cytosol)
   Genes: 525379.3.peg.797

84. Glycerophosphodiester Phosphodiesterase (Glycerophosphocholine) (GPDDA1), EC 3.1.4.2, 3.1.4.46
   sn-Glycero-3-phosphocholine + Water -> Choline + Glycerol 3-phosphate + proton  (cytosol)
   Genes: 525379.3.peg.749

85. glycerol-3-phosphate acyltransferase (C12:0) (G3PAT120), EC 2.3.1.15
   Dodecanoyl-ACP (n-C12:0ACP) + Glycerol 3-phosphate -> 1-acyl-sn-glycerol 3-phosphate(2-) + acyl carrier protein  (cytosol)
   Genes: 525379.3.peg.1292 and 525379.3.peg.1404

86. 1-tetradecanoyl-sn-glycerol 3-phosphate O-acyltransferase (n-C12:0) (AGPAT120), EC 2.3.1.51
   1-acyl-sn-glycerol 3-phosphate(2-) + Dodecanoyl-ACP (n-C12:0ACP) -> acyl carrier protein + 1,2-didodecanoyl-sn-glycerol 3-phosphate  (cytosol)
   Genes: 525379.3.peg.1062

87. glycerol-3-phosphate acyltransferase (C14:0) (G3PAT140), EC 2.3.1.15
   Glycerol 3-phosphate + Myristoyl-ACP (n-C14:0ACP) -> 1-tetradecanoyl-sn-glycerol 3-phosphate + acyl carrier protein  (cytosol)
   Genes: 525379.3.peg.1292 and 525379.3.peg.1404

88. 1-tetradecanoyl-sn-glycerol 3-phosphate O-acyltransferase (n-C14:0) (AGPAT140), EC 2.3.1.51
   1-tetradecanoyl-sn-glycerol 3-phosphate + Myristoyl-ACP (n-C14:0ACP) -> acyl carrier protein + 1,2-ditetradecanoyl-sn-glycerol 3-phosphate  (cytosol)
   Genes: 525379.3.peg.1062

89. glycerol-3-phosphate acyltransferase (C14:1) (G3PAT141), EC 2.3.1.15
   Glycerol 3-phosphate + cis-tetradec-7-enoyl-[acyl-carrier protein] (n-C14:1) -> 1-tetradec-7-enoyl-sn-glycerol 3-phosphate + acyl carrier protein  (cytosol)
   Genes: 525379.3.peg.1292 and 525379.3.peg.1404

90. 1-tetradec-7-enoyl-sn-glycerol 3-phosphate O-acyltransferase (n-C14:1) (AGPAT141), EC 2.3.1.51
   1-tetradec-7-enoyl-sn-glycerol 3-phosphate + cis-tetradec-7-enoyl-[acyl-carrier protein] (n-C14:1) -> acyl carrier protein + 1,2-ditetradec-7-enoyl-sn-glycerol 3-phosphate  (cytosol)
   Genes: 525379.3.peg.1062

91. glycerol-3-phosphate acyltransferase (C16:0) (G3PAT160), EC 2.3.1.15
   Glycerol 3-phosphate + Palmitoyl-ACP (n-C16:0ACP) -> 1-hexadecanoyl-sn-glycerol 3-phosphate + acyl carrier protein  (cytosol)
   Genes: 525379.3.peg.1292 and 525379.3.peg.1404

92. 1-hexadecanoyl-sn-glycerol 3-phosphate O-acyltransferase (n-C16:0) (AGPAT160), EC 2.3.1.51
   1-hexadecanoyl-sn-glycerol 3-phosphate + Palmitoyl-ACP (n-C16:0ACP) -> acyl carrier protein + 1,2-dihexadecanoyl-sn-glycerol 3-phosphate  (cytosol)
   Genes: 525379.3.peg.1062

93. glycerol-3-phosphate acyltransferase (C16:1) (G3PAT161), EC 2.3.1.15
   Glycerol 3-phosphate + cis-hexadec-9-enoyl-[acyl-carrier protein] (n-C16:1) -> 1-hexadec-9-enoyl-sn-glycerol 3-phosphate + acyl carrier protein  (cytosol)
   Genes: 525379.3.peg.1292 and 525379.3.peg.1404

94. 1-hexadec-7-enoyl-sn-glycerol 3-phosphate O-acyltransferase (n-C16:1) (AGPAT161), EC 2.3.1.51
   1-hexadec-9-enoyl-sn-glycerol 3-phosphate + cis-hexadec-9-enoyl-[acyl-carrier protein] (n-C16:1) -> acyl carrier protein + 1,2-dihexadec-9-enoyl-sn-glycerol 3-phosphate  (cytosol)
   Genes: 525379.3.peg.1062

95. glycerol-3-phosphate acyltransferase (C18:0) (G3PAT180), EC 2.3.1.15
   Glycerol 3-phosphate + Octadecanoyl-ACP (n-C18:0ACP) -> 1-octadecanoyl-sn-glycerol 3-phosphate + acyl carrier protein  (cytosol)
   Genes: 525379.3.peg.1292 and 525379.3.peg.1404

96. 1-octadecanoyl-sn-glycerol 3-phosphate O-acyltransferase (n-C18:0) (AGPAT180), EC 2.3.1.51
   1-octadecanoyl-sn-glycerol 3-phosphate + Octadecanoyl-ACP (n-C18:0ACP) -> acyl carrier protein + 1,2-dioctadecanoyl-sn-glycerol 3-phosphate  (cytosol)
   Genes: 525379.3.peg.1062

97. glycerol-3-phosphate acyltransferase (C18:1) (G3PAT181), EC 2.3.1.15
   Glycerol 3-phosphate + cis-octadec-11-enoyl-[acyl-carrier protein] (n-C18:1) -> 1-octadec-11-enoyl-sn-glycerol 3-phosphate + acyl carrier protein  (cytosol)
   Genes: 525379.3.peg.1292 and 525379.3.peg.1404

98. 1-octadec-7-enoyl-sn-glycerol 3-phosphate O-acyltransferase (n-C18:1) (AGPAT181), EC 2.3.1.51
   1-octadec-11-enoyl-sn-glycerol 3-phosphate + cis-octadec-11-enoyl-[acyl-carrier protein] (n-C18:1) -> acyl carrier protein + 1,2-dioctadec-11-enoyl-sn-glycerol 3-phosphate  (cytosol)
   Genes: 525379.3.peg.1062

99. glycerol-3-phosphate cytidylyltransferase (G3PCT), EC 2.7.7.39
   CTP + Glycerol 3-phosphate + proton -> CDPglycerol + Diphosphate  (cytosol)

100. Glycerol-3-Phosphate Dehydrogenase (NAD) (G3PD1), EC 1.1.1.94
   Glycerol 3-phosphate + Nicotinamide adenine dinucleotide <-> Dihydroxyacetone phosphate + proton + Nicotinamide adenine dinucleotide - reduced  (cytosol)
   Genes: 525379.3.peg.876

101. glycerol-3-phosphate dehydrogenase (NADP) (G3PD2), EC 1.1.1.94
   Glycerol 3-phosphate + Nicotinamide adenine dinucleotide phosphate -> Dihydroxyacetone phosphate + proton + Nicotinamide adenine dinucleotide phosphate - reduced  (cytosol)
   Genes: 525379.3.peg.876

102. Glycerophosphodiester phosphodiesterase (Glycerophosphoethanolamine) (GPDDA2), EC 3.1.4.46
   sn-Glycero-3-phosphoethanolamine + Water -> Ethanolamine + Glycerol 3-phosphate + proton  (cytosol)
   Genes: 525379.3.peg.749

103. Glycerophosphodiester phosphodiesterase (Glycerophosphoglycerol) (GPDDA4), EC 3.1.4.46
   Glycerophosphoglycerol + Water -> Glycerol 3-phosphate + Glycerol + proton  (cytosol)
   Genes: 525379.3.peg.749

104. anteisoheptadecanoyl-Diacylglycerol kinase (IAHDGK), EC 2.7.1.107
   1,2-Dianteisoheptadecanoyl-sn-glycerol + ATP -> ADP + proton + 1,2-dianteisoheptadecanoyl-sn-glycerol 3-phosphate (14-methyl-hexadecanoyl, anteiso-C17)  (cytosol)
   Genes: 525379.3.peg.582

105. anteisopentadecanoyl-Diacylglycerol kinase (IAPDGK), EC 2.7.1.107
   1,2-Dianteisopentadecanoyl-sn-glycerol + ATP -> ADP + proton + 1,2-dianteisopentadecanoyl-sn-glycerol 3-phosphate (12-methyl-tetradecanoyl, anteiso-C15)  (cytosol)
   Genes: 525379.3.peg.582

106. isoheptadecanoyl-Diacylglycerol kinase (IHDGK), EC 2.7.1.107
   1,2-Diisoheptadecanoyl-sn-glycerol + ATP -> ADP + proton + 1,2-diisoheptadecanoyl-sn-glycerol 3-phosphate (15-methyl-hexadecanoyl, iso-C17)  (cytosol)
   Genes: 525379.3.peg.582

107. isohexadecanoyl-Diacylglycerol kinase (IHXDGK), EC 2.7.1.107
   1,2-Diisohexadecanoyl-sn-glycerol + ATP -> ADP + proton + 1,2-diisohexadecanoyl-sn-glycerol 3-phosphate (14-methyl-pentadecanoyl, iso-C16)  (cytosol)
   Genes: 525379.3.peg.582

108. isopentadecanoyl-Diacylglycerol kinase (IPDGK), EC 2.7.1.107
   1,2-Diisopentadecanoyl-sn-glycerol + ATP -> ADP + proton + 1,2-diisopentadecanoyl-sn-glycerol 3-phosphate (13-methyl-tetradecanoyl, iso-C15)  (cytosol)
   Genes: 525379.3.peg.582

109. isotetradecanoyl-Diacylglycerol kinase (ITDGK), EC 2.7.1.107
   1,2-Diisotetradecanoyl-sn-glycerol + ATP -> ADP + proton + 1,2-diisotetradecanoyl-sn-glycerol 3-phosphate (12-methyl-tridecanoyl, iso-C14)  (cytosol)
   Genes: 525379.3.peg.582